One subsystem of Path2Models BMID000000142788, a genome-scale metabolic model of Bordetella bronchiseptica 253: 2 reactions and 1 gene.
The model assigns no subsystems; reactions are grouped by the KEGG pathway of their KEGG reaction, so a group may be only a fragment of its pathway. Arrows are two-way because the pipeline did not curate directions.

- 2 H(+) + flavin mononucleotide + NADPH <=> FMNH2 + NADP(+) in the intracellular. FMNH2:NADP+ oxidoreductase (EC 1.5.1.-, 1.5.1.29, 1.5.1.38, 1.5.1.39), encoded by BN112_2797.
- 2 H(+) + NADH(2-) + flavin mononucleotide <=> FMNH2 + NAD(+) in the intracellular. FMNH2:NAD+ oxidoreductase (EC 1.5.1.-, 1.5.1.29, 1.5.1.39, 1.5.1.41, 1.5.1.42), encoded by BN112_2797.

Subsystem: Butirosin and neomycin biosynthesis